One subsystem of 374_genome (pavan-kumar-s/community_modelling), a genome-scale metabolic model of an organism or community that the file does not name: 7 reactions and 3 genes.

- H2O + S-Ribosylhomocysteine ⇌ D-Ribose + Homocysteine in the cytosol. S-(5-deoxy-D-ribos-5-yl)-L-homocysteine homocysteine-lyase (EC 4.4.1.21, 3.13.1.2), encoded by NODE_3_260032_259556.
- Homocysteine + 5-Methyltetrahydropteroyltri-L-glutamate → L-Methionine + Tetrahydropteroyltri-L-glutamate in the cytosol. 5-Methyltetrahydropteroyltri-L-glutamate:L-homocysteine S-methyltransferase (EC 2.1.1.14), no gene assigned.
- H2O + ATP + L-Methionine → H+ + Phosphate + PPi + S-Adenosyl-L-methionine in the cytosol. ATP:L-methionine S-adenosyltransferase (EC 2.5.1.6, 2.4.2.13), encoded by NODE_1_951153_952370.
- 5-Methyltetrahydropteroyltri-L-glutamate + Selenohomocysteine ⇌ Tetrahydropteroyltri-L-glutamate + Selenomethionine in the cytosol. 5-methyltetrahydropteroyltri-L-glutamate:L-selenohomocysteine Se-methyltransferase (EC 2.1.1.14), no gene assigned.
- H2O + ATP + Selenomethionine → H+ + Phosphate + PPi + Se-Adenosylselenomethionine in the cytosol. ATP:L-selenomethione S-adenosyltransferase (EC 2.5.1.6, 2.4.2.13), encoded by NODE_1_951153_952370.
- S-Ribosylhomocysteine ⇌ Homocysteine + 4-5-dihydroxy-2-3-pentanedione in the cytosol. S-ribosylhomocysteine lyase (EC 4.4.1.21, 3.13.1.2), encoded by NODE_3_260032_259556.
- H2O + 5-Methylthioadenosine ⇌ Adenine + 5-Methylthio-D-ribose in the cytosol. Methylthioadenosine methylthioribohydrolase (EC 3.2.2.9, 3.2.2.16), encoded by NODE_1_174502_175248.

Subsystem: S-adenosyl-L-methionine salvage I